EMBL GEMs Clostridium pasteurianum DSM 525 ATCC 6013: Glycine and Serine Metabolism
Organism: Clostridium pasteurianum DSM 525 ATCC 6013
9 reactions and 15 genes.
The model file names no subsystems; reactions are grouped by the subsystem or pathway that their identifiers have in BiGG, VMH, KEGG or MetaCyc, so a group may be only a fragment of its pathway.

1. D-serine dehydrogenase
   NADP+ + D-Serine ⇌ 2-Aminomalonate semialdehyde + H+ + NADPH  (cytosol)
   Genes: WP_080751538.1

2. L-serine dehydrogenase, EC 1.1.1.276
   NADP+ + L-Serine ⇌ 2-Aminomalonate semialdehyde + H+ + NADPH  (cytosol)
   Genes: AQ983_RS12930 [WP_003442556_1] or WP_080751538.1

3. Glycerate kinase, EC 2.7.1.31
   ATP + (R)-Glycerate → D-Glycerate 2-phosphate + ADP + H+  (cytosol)
   Genes: AQ983_RS14450 [WP_003443360_1]

4. Phosphoglycerate dehydrogenase, EC 1.1.1.95
   3-Phospho-D-glycerate + NAD+ → 3-Phosphohydroxypyruvate + H+ + NADH  (cytosol)
   Genes: AQ983_RS18975 [WP_003445238_1] or AQ983_RS16530 [WP_003446430_1] or AQ983_RS00090 [WP_004455608_1]

5. Phosphoserine transaminase, EC 2.6.1.52
   3-Phosphohydroxypyruvate + L-Glutamate → 2-Oxoglutarate + O-Phospho-L-serine  (cytosol)
   Genes: AQ983_RS00085 [WP_004455607_1]

6. Phosphoserine phosphatase (L-serine), EC 3.1.3.3
   H2O + O-Phospho-L-serine → Phosphate + L-Serine  (cytosol)
   Genes: AQ983_RS08505 [WP_003443811_1] or AQ983_RS16245 [WP_003446531_1] or AQ983_RS00320 [WP_003448246_1]

7. Glycine hydroxymethyltransferase, reversible, EC 2.1.2.1
   L-Serine + 5,6,7,8-Tetrahydrofolate ⇌ Glycine + H2O + 5,10-Methylenetetrahydrofolate  (cytosol)
   Genes: glyA [WP_003441788_1]

8. L-serine deaminase, EC 4.3.1.19
   L-Serine → Ammonium + Pyruvate  (cytosol)
   Genes: ilvA [WP_003442533_1] or (sdaAB [WP_003446220_1] and sdaAA [WP_003446222_1])

9. L-threonine dehydrogenase, EC 1.1.1.103
   NAD+ + L-Threonine → L-2-Amino-3-oxobutanoate + H+ + NADH  (cytosol)
   Genes: AQ983_RS09210 [WP_003444157_1]